Pyrimidine metabolism in Oceanobacillus caeni HM6
Subsystem of EMBL GEMs Oceanobacillus caeni HM6, a genome-scale metabolic model of Oceanobacillus caeni HM6. It holds 4 reactions and 3 genes.
The model file names no subsystems; reactions are grouped by the subsystem or pathway that their identifiers have in BiGG, VMH, KEGG or MetaCyc, so a group may be only a fragment of its pathway.

1. DCMP deaminase, EC 3.5.4.12
   DCMP + H+ + H2O <-> DUMP + Ammonium  (cytosol)
   Genes: WP_060669192.1

2. Pyrimidine-nucleoside phosphorylase (cytosine), EC 2.4.2.2
   Cytosine + Alpha-D-Ribose 1-phosphate -> Cytidine + Phosphate  (cytosol)
   Genes: WP_060667864.1

3. ITP:cytidine 5'-phosphotransferase, EC 2.7.1.48
   Cytidine + ITP -> CMP + H+ + IDP  (cytosol)
   Genes: WP_060667921.1

4. Uridine kinase (ITP:Uridine), EC 2.7.1.48
   ITP + Uridine -> H+ + IDP + UMP  (cytosol)
   Genes: WP_060667921.1